One subsystem of AGORA2 Streptococcus downei MFe28, a genome-scale metabolic model of Streptococcus downei MFe28, version 2.01: 23 reactions and 16 genes.

1. Carbamoyl-Phosphate Synthase (Glutamine-Hydrolysing), EC 6.3.5.5
   2 ATP + L-glutamine + Water + Bicarbonate → 2 ADP + Carbamoyl phosphate + L-glutamate + 2 proton + hydrogenphosphate  (cytosol)
   Genes: Streptococcus_downei_MFe28__.RAST.CDS.1529 and Streptococcus_downei_MFe28__.RAST.CDS.1530

2. aspartate carbamoyltransferase, EC 2.1.3.2
   L-aspartate + Carbamoyl phosphate → N-Carbamoyl-L-aspartate + proton + hydrogenphosphate  (cytosol)
   Genes: Streptococcus_downei_MFe28__.RAST.CDS.1531

3. Dihydroorotase, EC 3.5.2.3
   (S)-dihydroorotate + Water ⇌ N-Carbamoyl-L-aspartate + proton  (cytosol)
   Genes: Streptococcus_downei_MFe28__.RAST.CDS.1758

4. CTP Synthase (Glutamine), EC 6.3.4.2
   ATP + L-glutamine + Water + UTP → ADP + CTP + L-glutamate + 2 proton + hydrogenphosphate  (cytosol)
   Genes: Streptococcus_downei_MFe28__.RAST.CDS.574

5. dihydoorotic acid dehydrogenase (quinone8), EC 1.3.5.2
   (S)-dihydroorotate + Ubiquinone-8 → Orotate + Ubiquinol-8  (cytosol)
   Genes: Streptococcus_downei_MFe28__.RAST.CDS.1766 and (Streptococcus_downei_MFe28__.RAST.CDS.1019 or Streptococcus_downei_MFe28__.RAST.CDS.1765)

6. Orotidine-5-phosphate pyrophosphate phosphoribosyltransferase, EC 2.4.2.10
   Orotate + 5-Phospho-alpha-D-ribose 1-diphosphate → Orotidine 5-phosphate + Diphosphate  (cytosol)
   Genes: Streptococcus_downei_MFe28__.RAST.CDS.1762

7. Orotidine-5-Phosphate Decarboxylase, EC 4.1.1.23
   proton + Orotidine 5-phosphate → Carbon dioxide + UMP  (cytosol)
   Genes: Streptococcus_downei_MFe28__.RAST.CDS.1763

8. dihydroorotic acid (menaquinone-8), EC 1.3.5.2
   (S)-dihydroorotate + Menaquinone 8 → Menaquinol 8 + Orotate  (cytosol)
   Genes: (Streptococcus_downei_MFe28__.RAST.CDS.1019 or Streptococcus_downei_MFe28__.RAST.CDS.1765) and Streptococcus_downei_MFe28__.RAST.CDS.1766

9. Uridine Kinase (ATP:Uridine), EC 2.7.1.213, 2.7.1.48
   ATP + Uridine → ADP + proton + UMP  (cytosol)
   Genes: Streptococcus_downei_MFe28__.RAST.CDS.1634

10. cytidine kinase (dCTP:Cytidine), EC 2.7.1.48
   Cytidine + dCTP → CMP + dCDP + proton  (cytosol)
   Genes: Streptococcus_downei_MFe28__.RAST.CDS.1634

11. cytidine kinase (dUTP:Cytidine), EC 2.7.1.48
   Cytidine + dUTP → CMP + dUDP + proton  (cytosol)
   Genes: Streptococcus_downei_MFe28__.RAST.CDS.1634

12. cytidine kinase (dATP:Cytidine), EC 2.7.1.48
   Cytidine + dATP → CMP + dADP + proton  (cytosol)
   Genes: Streptococcus_downei_MFe28__.RAST.CDS.1634

13. cytidine kinase (dGTP:Cytidine), EC 2.7.1.48
   Cytidine + dGTP → CMP + dGDP + proton  (cytosol)
   Genes: Streptococcus_downei_MFe28__.RAST.CDS.1634

14. cytidine kinase (dTTP:Cytidine), EC 2.7.1.48
   Cytidine + dTTP → CMP + dTDP + proton  (cytosol)
   Genes: Streptococcus_downei_MFe28__.RAST.CDS.1634

15. uridine kinase (GTP:Uridine), EC 2.7.1.48
   GTP + Uridine → GDP + proton + UMP  (cytosol)
   Genes: Streptococcus_downei_MFe28__.RAST.CDS.1634

16. uridine kinase (ITP:Uridine), EC 2.7.1.48
   ITP(3-) + Uridine → proton + IDP(3-) + UMP  (cytosol)
   Genes: Streptococcus_downei_MFe28__.RAST.CDS.1634

17. uridine kinase (UTP:Uridine), EC 2.7.1.48
   Uridine + UTP → proton + UDP + UMP  (cytosol)
   Genes: Streptococcus_downei_MFe28__.RAST.CDS.1634

18. uridine kinase (dCTP:Uridine), EC 2.7.1.48
   dCTP + Uridine → dCDP + proton + UMP  (cytosol)
   Genes: Streptococcus_downei_MFe28__.RAST.CDS.1634

19. uridine kinase (dUTP:Uridine), EC 2.7.1.48
   dUTP + Uridine → dUDP + proton + UMP  (cytosol)
   Genes: Streptococcus_downei_MFe28__.RAST.CDS.1634

20. uridine kinase (dATP:Uridine), EC 2.7.1.48
   dATP + Uridine → dADP + proton + UMP  (cytosol)
   Genes: Streptococcus_downei_MFe28__.RAST.CDS.1634

21. uridine kinase (dGTP:Uridine), EC 2.7.1.48
   dGTP + Uridine → dGDP + proton + UMP  (cytosol)
   Genes: Streptococcus_downei_MFe28__.RAST.CDS.1634

22. uridine kinase (dTTP:Uridine), EC 2.7.1.48
   dTTP + Uridine → dTDP + proton + UMP  (cytosol)
   Genes: Streptococcus_downei_MFe28__.RAST.CDS.1634

23. yUMP synthetase, EC 4.2.1.70
   alpha-D-Ribose 5-phosphate + uracil ⇌ Water + Pseudouridine 5-phosphate  (cytosol)
   Genes: (Streptococcus_downei_MFe28__.RAST.CDS.565 and Streptococcus_downei_MFe28__.RAST.CDS.1215) or (unknown gene and Streptococcus_downei_MFe28__.RAST.CDS.1944 and unknown gene and Streptococcus_downei_MFe28__.RAST.CDS.1064 and Streptococcus_downei_MFe28__.RAST.CDS.1534 and unknown gene)

Subsystem: Pyrimidine synthesis